AGORA2 Streptococcus sanguinis SK678: Tetrahydrobiopterin metabolism
Organism: Streptococcus sanguinis SK678
3 reactions and 2 genes.

reaction | equation | compartment | EC | gene rule | PMID
DHPR: 6, 7-Dihydropteridine Reductase | 6,7-dihydrobiopterin + H+ + NADH -> NAD+ + 5,6,7,8-tetrahydrobiopterin | cytosol | 1.5.1.34 | HMPREF9392_RS04240 | -
GTPCI: GTP Cyclohydrolase I | GTP + H2O -> 7,8-dihydroneopterin 3-triphosphate(4-) + Formate + H+ | cytosol | 3.5.4.16 | 888819.3.2173_1.peg | -
r0398: NADPH:6, 7-Dihydropteridine Oxidoreductase Ec:1.5.1.34 | 6,7-dihydrobiopterin + H+ + NADPH -> NADP+ + 5,6,7,8-tetrahydrobiopterin | cytosol | - | HMPREF9392_RS04240 | -